Fatty acid synthesis in an organism or community that the file does not name
Subsystem of SRR9275277.asm1 (Gibbons-Lab/2021_microbiome_course_data), a genome-scale metabolic model of an organism or community that the file does not name. It holds 4 reactions and 7 genes.
The model file names no subsystems; reactions are grouped by the subsystem or pathway that their identifiers have in BiGG, VMH, KEGG or MetaCyc, so a group may be only a fragment of its pathway.

1. Fatty acid biosynthesis (n-C14:1)
   Dodecanoyl-ACP (n-C12:0ACP) + 2 H+ + Malonyl-[acyl-carrier protein] + NADPH -> Acyl carrier protein + CO2 + H2O + NADP+ + Cis-tetradec-7-enoyl-[acyl-carrier protein] (n-C14:1)  (cytosol)
   Genes: (k141_39_47 and k141_51_15 and k141_60_8 and k141_64_156 and k141_69_131) or (k141_39_47 and k141_56_43 and k141_60_8 and k141_64_156 and k141_69_131)

2. B-ketoacyl synthetase (octadecanoate), EC 2.3.1.41
   Acetyl-CoA + 23 H+ + 8 Malonyl CoA + 16 NADPH -> 8 CO2 + 9 CoA + 7 H2O + 16 NADP+ + Octadecanoate (n-C18:0)  (cytosol)
   Genes: (k141_26_114 and k141_39_47 and k141_51_15 and k141_69_131) or (k141_26_114 and k141_39_47 and k141_51_15 and k141_64_156 and k141_69_131)

3. B-ketoacyl synthetase (n-C18:1)
   Acetyl-CoA + 22 H+ + 8 Malonyl CoA + 15 NADPH -> 8 CO2 + 9 CoA + 7 H2O + 15 NADP+ + Octadecenoate (n-C18:1)  (cytosol)
   Genes: (k141_26_114 and k141_39_47 and k141_51_15 and k141_69_131) or (k141_26_114 and k141_39_47 and k141_51_15 and k141_64_156 and k141_69_131)

4. B-ketoacyl synthetase (n-C16:1)
   Acetyl-CoA + 19 H+ + 7 Malonyl CoA + 13 NADPH -> 7 CO2 + 8 CoA + 6 H2O + Hexadecenoate (n-C16:1) + 13 NADP+  (cytosol)
   Genes: (k141_26_114 and k141_39_47 and k141_51_15 and k141_69_131) or (k141_26_114 and k141_39_47 and k141_51_15 and k141_64_156 and k141_69_131)

Genes: k141_39_47, k141_51_15, k141_60_8, k141_64_156, k141_69_131, k141_56_43, k141_26_114